Biosynthesis of amino acids - Capnocytophaga sp. ARDL2
KEGG pathway capa01230
Organism: Capnocytophaga sp. ARDL2 (Prokaryotes > Bacteria > Bacteroidota > Capnocytophaga)
Derived from the reference map by orthology, which does not show that the pathway is active here.
Only part of this genome's gene assignments is listed here.
Class: Pathway map

This map presents a modular architecture of the biosynthesis pathways of twenty amino acids, which may be viewed as consisting of the core part and its extensions. The core part is the KEGG module for conversion of three-carbon compounds from glyceraldehyde-3P to pyruvate, together with the pathways around serine and glycine. This KEGG module is the most conserved one in the KEGG MODULE database and is found in almost all the completely sequenced genomes. The extensions are the pathways containing the reaction modules RM001, RM033, RM032, and RM002 for biosynthesis of branched-chain amino acids (left) and basic amino acids (bottom), and the pathways for biosynthesis of histidine and aromatic amino acids (top right). It is interesting to note that the so-called essential amino acids that cannot be synthesized in human and other organisms generally appear in these extensions. Furthermore, the bottom extension of basic amino acids appears to be most divergent containing multiple pathways for lysine biosynthesis and multiple gene sets for arginine biosynthesis.

## Cysteine biosynthesis, serine => cysteine (module M00021, complete in this genome)
1. L-Serine => O-Acetyl-L-serine. L-Serine + Acetyl-CoA <=> O-Acetyl-L-serine + CoA (R00586, EC 2.3.1.30). Catalysed by serine O-acetyltransferase: epsC (AB4865_05330).
2. O-Acetyl-L-serine + Hydrogen sulfide => L-Cysteine. O-Acetyl-L-serine + Hydrogen sulfide <=> L-Cysteine + Acetate (R00897, EC 2.5.1.47). Catalysed by cysteine synthase: cysK (AB4865_05335).

## Glycolysis, core module involving three-carbon compounds (module M00002, partly present)
1. Glycerone phosphate <=> D-Glyceraldehyde 3-phosphate. D-Glyceraldehyde 3-phosphate <=> Glycerone phosphate (R01015, EC 5.3.1.1). Catalysed by triosephosphate isomerase (TIM): tpiA (AB4865_08190).
2. D-Glyceraldehyde 3-phosphate <=> 3-Phospho-D-glyceroyl phosphate. Reaction R01061 or R01063.
3. 3-Phospho-D-glyceroyl phosphate <=> 3-Phospho-D-glycerate. ATP + 3-Phospho-D-glycerate <=> ADP + 3-Phospho-D-glyceroyl phosphate (R01512, EC 2.7.2.3). Catalysed by phosphoglycerate kinase: pgk (AB4865_02455).
4. 3-Phospho-D-glycerate <=> 2-Phospho-D-glycerate. 2-Phospho-D-glycerate <=> 3-Phospho-D-glycerate (R01518, EC 5.4.2.12). Catalysed by 2,3-bisphosphoglycerate-independent phosphoglycerate mutase: gpmI (AB4865_01610).
5. 2-Phospho-D-glycerate <=> Phosphoenolpyruvate. Reaction R00658.
6. Phosphoenolpyruvate => Pyruvate. ATP + Pyruvate <=> ADP + Phosphoenolpyruvate (R00200, EC 2.7.1.40). Catalysed by pyruvate kinase: pyk (AB4865_04225).

## Further reactions
* (2S,4S)-4-Hydroxy-2,3,4,5-tetrahydrodipicolinate => 2,3,4,5-Tetrahydrodipicolinate. 2,3,4,5-Tetrahydrodipicolinate + NAD+ + H2O <=> (2S,4S)-4-Hydroxy-2,3,4,5-tetrahydrodipicolinate + NADH + H+ (R04198, EC 1.17.1.8). Catalysed by 4-hydroxy-tetrahydrodipicolinate reductase: dapB (AB4865_11765).
* (2S,4S)-4-Hydroxy-2,3,4,5-tetrahydrodipicolinate => 2,3,4,5-Tetrahydrodipicolinate. 2,3,4,5-Tetrahydrodipicolinate + NADP+ + H2O <=> (2S,4S)-4-Hydroxy-2,3,4,5-tetrahydrodipicolinate + NADPH + H+ (R04199, EC 1.17.1.8). Catalysed by 4-hydroxy-tetrahydrodipicolinate reductase: dapB.
* LL-2,6-Diaminoheptanedioate <=> meso-2,6-Diaminoheptanedioate (R02735, EC 5.1.1.7). Catalysed by diaminopimelate epimerase: dapF (AB4865_07845).
* 2-Dehydro-3-deoxy-D-arabino-heptonate 7-phosphate => 3-Dehydroquinate. 2-Dehydro-3-deoxy-D-arabino-heptonate 7-phosphate <=> 3-Dehydroquinate + Orthophosphate (R03083, EC 4.2.3.4). Catalysed by 3-dehydroquinate synthase: aroB (AB4865_08650).
* 3-Dehydroquinate => 3-Dehydroshikimate. 3-Dehydroquinate <=> 3-Dehydroshikimate + H2O (R03084, EC 4.2.1.10). Catalysed by 3-dehydroquinate dehydratase II: aroQ (AB4865_09860).
* L-Methionine => S-Adenosyl-L-methionine. Orthophosphate + Diphosphate + S-Adenosyl-L-methionine <=> ATP + L-Methionine + H2O (R00177, EC 2.5.1.6). Catalysed by S-adenosylmethionine synthetase: metK (AB4865_08475).
* Chorismate => Anthranilate. Chorismate + Ammonia <=> Anthranilate + Pyruvate + H2O (R00985, EC 4.1.3.27). Catalysed by anthranilate synthase component II: AB4865_00015.
* Chorismate => Anthranilate. Chorismate + L-Glutamine <=> Anthranilate + Pyruvate + L-Glutamate (R00986, EC 4.1.3.27). Catalysed by anthranilate synthase component II: AB4865_00015.
* D-Erythrose 4-phosphate + D-Fructose 6-phosphate <=> Sedoheptulose 7-phosphate + D-Glyceraldehyde 3-phosphate. Sedoheptulose 7-phosphate + D-Glyceraldehyde 3-phosphate <=> D-Erythrose 4-phosphate + D-Fructose 6-phosphate (R08575, EC 2.2.1.2). Catalysed by transaldolase: fsa (AB4865_09690).
* D-Ribulose 5-phosphate <=> D-Ribose 5-phosphate. D-Ribose 5-phosphate <=> D-Ribulose 5-phosphate (R01056, EC 5.3.1.6). Catalysed by ribose 5-phosphate isomerase B: rpiB (AB4865_01155).
* 3-Phosphonooxypyruvate <=> O-Phospho-L-serine. O-Phospho-L-serine + 2-Oxoglutarate <=> 3-Phosphonooxypyruvate + L-Glutamate (R04173, EC 2.6.1.52). Catalysed by phosphoserine aminotransferase: serC (AB4865_09695).
* L-Serine + L-Homocysteine => L-Cystathionine. L-Serine + L-Homocysteine <=> L-Cystathionine + H2O (R01290, EC 4.2.1.22). Catalysed by cystathionine beta-synthase: AB4865_05000.
* L-Aspartate => L-Asparagine. ATP + L-Aspartate + L-Glutamine + H2O <=> AMP + Diphosphate + L-Asparagine + L-Glutamate (R00578, EC 6.3.5.4). Catalysed by asparagine synthase (glutamine-hydrolysing): asnB (AB4865_08335).
* Glycine <=> L-Serine. 5,10-Methylenetetrahydrofolate + Glycine + H2O <=> Tetrahydrofolate + L-Serine (R00945, EC 2.1.2.1). Catalysed by glycine hydroxymethyltransferase: glyA (AB4865_00230).
* O-Phospho-L-serine => L-Cysteine. O-Phospho-L-serine + Hydrogen sulfide <=> L-Cysteine + Orthophosphate (R07274, EC 2.5.1.47). Catalysed by cysteine synthase: cysK.

## Modules complete in this genome
* Cysteine biosynthesis, serine => cysteine (M00021)
* Pentose phosphate pathway, non-oxidative phase, fructose-6P => ribose-5P (M00007)
